Path2Models BMID000000140211: Tryptophan metabolism
Organism: Pelagibacter sp. (strain IMCC9063)
12 reactions and 11 genes.
The model assigns no subsystems; reactions are grouped by the KEGG pathway of their KEGG reaction, so a group may be only a fragment of its pathway. Arrows are two-way because the pipeline did not curate directions.

1. Acetyl-CoA:acetyl-CoA C-acetyltransferase, EC 2.3.1.16, 2.3.1.9
   CoA + acetoacetyl-CoA(4-) <-> 2 acetyl-CoA(4-)  (intracellular)
   Genes: SAR11G3_00889

2. R02670, EC 1.11.1.21, 1.11.1.6
   2 H(+) + 2 hydrogen peroxide + 2 superoxide + Cinnavalininate <-> 2 3-hydroxyanthranilate + 4 dioxygen  (intracellular)
   Genes: SAR11G3_01371

3. L-tryptophan:oxygen 2-oxidoreductase (decarboxylating), EC 1.13.12.3
   dioxygen + L-tryptophan zwitterion <-> CO(2) + H2O + indole-3-acetamide  (intracellular)

4. 2-oxoadipate dehydrogenase complex, EC 1.2.1.52, 1.2.4.2, 1.8.1.4, 2.3.1.61
   CoA + 2-oxoadipate(2-) + NAD(+) <-> NADH(2-) + CO(2) + glutaryl-CoA(5-)  (intracellular)
   Genes: SAR11G3_00480

5. Indole-3-acetaldehyde:NAD+ oxidoreductase, EC 1.2.1.3
   H2O + indole-3-acetaldehyde + NAD(+) <-> 2 H(+) + NADH(2-) + indole-3-acetate  (intracellular)
   Genes: MetaCyc_GHAA_184_MONOMER or MetaCyc_GHAA_185_MONOMER or MetaCyc_GHAA_634_MONOMER or MetaCyc_GHAA_867_MONOMER or MetaCyc_GHAA_1350_MONOMER

6. Indole-3-acetamide amidohydrolase, EC 3.5.1.4
   H2O + indole-3-acetamide <-> NH4(+) + indole-3-acetate  (intracellular)
   Genes: MetaCyc_GHAA_99_MONOMER or MetaCyc_GHAA_466_MONOMER

7. Tryptamine:oxygen oxidoreductase(deaminating), EC 1.4.3.21, 1.4.3.22, 1.4.3.4
   H(+) + H2O + dioxygen + tryptaminium <-> H(+) + NH4(+) + hydrogen peroxide + indole-3-acetaldehyde  (intracellular)
   Genes: MetaCyc_GHAA_1104_MONOMER

8. 5-Hydroxytryptamine:oxygen oxidoreductase(deaminating)(flavin-containing), EC 1.4.3.21, 1.4.3.22, 1.4.3.4
   H(+) + H2O + serotonin + dioxygen <-> H(+) + (5-hydroxyindol-3-yl)acetaldehyde + NH4(+) + hydrogen peroxide  (intracellular)
   Genes: MetaCyc_GHAA_1104_MONOMER

9. 5-Hydroxyindoleacetaldehyde:NAD+ oxidoreductase, EC 1.2.1.3
   2 H(+) + NADH(2-) + (5-hydroxyindol-3-yl)acetate <-> (5-hydroxyindol-3-yl)acetaldehyde + H2O + NAD(+)  (intracellular)
   Genes: MetaCyc_GHAA_184_MONOMER or MetaCyc_GHAA_185_MONOMER or MetaCyc_GHAA_634_MONOMER or MetaCyc_GHAA_867_MONOMER or MetaCyc_GHAA_1350_MONOMER

10. Indole-3-acetamide hydro-lyase, EC 4.2.1.84
   indole-3-acetamide <-> indole-3-acetonitrile + H2O  (intracellular)

11. R04293
   H2O + quinolinate(2-) <-> cis,cis-2-amino-3-(3-oxoprop-1-enyl)but-2-enedioate  (intracellular)

12. (S)-3-Hydroxybutanoyl-CoA hydro-lyase, EC 4.2.1.-, 4.2.1.116, 4.2.1.17, 4.2.1.55
   H2O + crotonoyl-CoA(4-) <-> (S)-3-hydroxybutanoyl-CoA(4-)  (intracellular)

Genes: SAR11G3_00889, SAR11G3_00480, SAR11G3_01371, MetaCyc_GHAA_1104_MONOMER, MetaCyc_GHAA_184_MONOMER, MetaCyc_GHAA_185_MONOMER, MetaCyc_GHAA_634_MONOMER, MetaCyc_GHAA_867_MONOMER, MetaCyc_GHAA_1350_MONOMER, MetaCyc_GHAA_99_MONOMER, MetaCyc_GHAA_466_MONOMER